Porphyrin and chlorophyll metabolism in an organism or community that the file does not name
Subsystem of iNovo_base_2022 (GLBRC/iNovo), a genome-scale metabolic model of an organism or community that the file does not name. It holds 8 reactions and 10 genes.
The model file names no subsystems; reactions are grouped by the subsystem or pathway that their identifiers have in BiGG, VMH, KEGG or MetaCyc, so a group may be only a fragment of its pathway.

1. 5-aminolevulinate hydro-lyase (adding 5-aminolevulinate and cyclizing; porphobilinogen-forming) (R00036)
   2 5-Aminolevulinate → Porphobilinogen + 2 H2O  (cytosol)
   Genes: SARO_RS00370

2. porphobilinogen:(4-[2-carboxyethyl]-3-[carboxymethyl]pyrrol-2-yl)methyltransferase (hydrolysing) (R00084)
   4 Porphobilinogen + H2O → Hydroxymethylbilane + 4 Ammonia  (cytosol)
   Genes: SARO_RS14135

3. Hydroxymethylbilane hydro-lyase(cyclizing) (R03165)
   Hydroxymethylbilane → Uroporphyrinogen III + H2O  (cytosol)
   Genes: SARO_RS14140

4. Uroporphyrinogen-III carboxy-lyase (R03197)
   Uroporphyrinogen III → Coproporphyrinogen III + 4 CO2  (cytosol)
   Genes: SARO_RS00590

5. Coproporphyrinogen:oxygen oxidoreductase(decarboxylating) (R03220)
   Coproporphyrinogen III + Oxygen → Protoporphyrinogen IX + 2 CO2 + 2 H2O  (cytosol)
   Genes: SARO_RS12770 or SARO_RS10375 or SARO_RS12950

6. protoporphyrinogen-IX:oxygen oxidoreductase (R03222)
   Protoporphyrinogen IX + 3 Oxygen → Protoporphyrin + 3 Hydrogen peroxide  (cytosol)
   Genes: not_added

7. protoheme ferro-lyase (protoporphyrin-forming) (R00310)
   Protoporphyrin + Fe2+ → Protoheme + 2 H+  (cytosol)
   Genes: SARO_RS16940

8. (2E,6E)-farnesyl-diphosphate:protoheme IX farnesyltranstransferase (R07411)
   Protoheme + H2O + trans,trans-Farnesyl diphosphate → Heme O + Diphosphate  (cytosol)
   Genes: SARO_RS04575